One subsystem of Model Exported from COBRA Toolbox (emilpaulitz/PCM), a genome-scale metabolic model of an organism or community that the file does not name: 4 reactions and 5 genes.

reaction | equation | compartment | EC | gene rule | PMID
protoporphyrinogen-IX:oxygen oxidoreductase | 3 O2, oxygen + Protoporphyrinogen_IX -> 3 Hydrogen peroxide + Protoporphyrin | chloroplast | 1.3.3.4 | LOC100826753 | -
protoheme ferro-lyase (protoporphyrin-forming) | Protoporphyrin + Fe2+ <-> 2 H+, proton + Heme | chloroplast | 4.98.1.1 | lcl_NC_016132.3_prot_XP_003565188.1_8439 | -
uroporphyrinogen III decarboxylase d0 | 4 H+, proton + Uroporphyrinogen_III -> 4 CO2, carbon dioxide + Coproporphyrinogen_III | chloroplast | 4.1.1.37 | LOC100835226 | -
coproporphyrinogen III oxidase d0 | O2, oxygen + 2 H+, proton + Coproporphyrinogen_III -> 2 H2O, water + 2 CO2, carbon dioxide + Protoporphyrinogen_IX | chloroplast | 1.3.3.3 | LOC100832294 or lcl_NC_016135.3_prot_XP_003580521.1_2708 | -

Genes: LOC100826753, LOC100835226, LOC100832294, lcl_NC_016135.3_prot_XP_003580521.1_2708, lcl_NC_016132.3_prot_XP_003565188.1_8439

Subsystem: MetaCyc:heme b biosynthesis I (aerobic)